(R)- and (S)-3-hydroxybutanoate biosynthesis (engineered) in an organism or community that the file does not name
Subsystem of GCA_023347275.1 (dienerlab/2026_strain_course), a genome-scale metabolic model of an organism or community that the file does not name. It holds 48 reactions and 3 genes.

- CoA + 3-Oxoadipyl-CoA => Acetyl-CoA + Succinyl-CoA in the cytosol. Succinyl-CoA:acetyl-CoA C-acyltransferase (EC 2.3.1.16, 2.3.1.9), encoded by CP094468_1_797.
- 2 Acetyl-CoA <=> CoA + Acetoacetyl-CoA in the cytosol. Acetyl-CoA:acetyl-CoA C-acetyltransferase (EC 2.3.1.16, 2.3.1.9), encoded by CP094468_1_797.
- NAD + (S)-3-Hydroxybutyryl-CoA <=> H+ + NADH + Acetoacetyl-CoA in the cytosol. (S)-3-Hydroxybutanoyl-CoA:NAD+ oxidoreductase (EC 1.1.1.35), encoded by CP094468_1_799.
- H+ + NADPH + Acetoacetyl-CoA => NADP + (R)-3-Hydroxybutanoyl-CoA in the cytosol. (R)-3-Hydroxybutanoyl-CoA:NADP+ oxidoreductase (EC 1.1.1.36), encoded by CP094468_1_1836.
- 2 H+ + NADPH + Acetoacetyl-CoA => NADP + 3-Hydroxybutanoyl-CoA in the cytosol. (S)-3-Hydroxybutanoyl-CoA:NADP+ oxidoreductase (EC 1.1.1.157), encoded by CP094468_1_1836 or CP094468_1_799.
- NAD + M_3_Hydroxybutyryl_CoA <=> 2 H+ + NADH + Acetoacetyl-CoA in the cytosol. 3_Hydroxybutyryl_CoA_reductase (EC 1.1.1.36), encoded by CP094468_1_1836.
- Acetyl-CoA + Propionyl-CoA <=> CoA + 2-Methylacetoacetyl-CoA in the cytosol. acetyl-CoA:propanoyl-CoA 2-C-acetyltransferase (EC 2.3.1.16, 2.3.1.9), encoded by CP094468_1_797.
- Acetyl-CoA + Butyryl-CoA <=> CoA + 3-Oxohexanoyl-CoA in the cytosol. butanoyl-CoA:acetyl-CoA C-butanoyltransferase (EC 2.3.1.16, 2.3.1.9), encoded by CP094468_1_797.
- NAD + (S)-Hydroxyhexanoyl-CoA <=> H+ + NADH + 3-Oxohexanoyl-CoA in the cytosol. (S)-Hydroxyhexanoyl-CoA:NAD+ oxidoreductase (EC 1.1.1.35), encoded by CP094468_1_799.
- H+ + NADPH + 3-Oxohexanoyl-CoA <=> NADP + (R)-Hydroxyhexanoyl-CoA in the cytosol. (3R)-3-Hydroxyacyl-CoA:NADP+ oxidoreductase (EC 1.1.1.36), encoded by CP094468_1_1836.
- Acetyl-CoA + Octanoyl-CoA <=> CoA + 3-Oxodecanoyl-CoA in the cytosol. Octanoyl-CoA:acetyl-CoA C-acyltransferase (EC 2.3.1.16, 2.3.1.9), encoded by CP094468_1_797.
- NAD + (S)-Hydroxydecanoyl-CoA <=> H+ + NADH + 3-Oxodecanoyl-CoA in the cytosol. (S)-Hydroxydecanoyl-CoA:NAD+ oxidoreductase (EC 1.1.1.35), encoded by CP094468_1_799.
- H+ + NADPH + 3-Oxodecanoyl-CoA <=> NADP + (R)-Hydroxydecanoyl-CoA in the cytosol. (3R)-3-Hydroxyacyl-CoA:NADP+ oxidoreductase (EC 1.1.1.36), encoded by CP094468_1_1836.
- Acetyl-CoA + Myristoyl-CoA <=> CoA + 3-Oxopalmitoyl-CoA in the cytosol. myristoyl-CoA:acetylCoA C-myristoyltransferase (EC 2.3.1.16, 2.3.1.9), encoded by CP094468_1_797.
- NAD + (S)-3-Hydroxyhexadecanoyl-CoA <=> H+ + NADH + 3-Oxopalmitoyl-CoA in the cytosol. (S)-3-Hydroxyhexadecanoyl-CoA:NAD+ oxidoreductase (EC 1.1.1.35), encoded by CP094468_1_799.
- Acetyl-CoA + Decanoyl-CoA <=> CoA + 3-Oxododecanoyl-CoA in the cytosol. Decanoyl-CoA:acetyl-CoA C-acyltransferase (EC 2.3.1.16, 2.3.1.9), encoded by CP094468_1_797.
- NAD + (S)-3-Hydroxydodecanoyl-CoA <=> H+ + NADH + 3-Oxododecanoyl-CoA in the cytosol. (S)-3-Hydroxydodecanoyl-CoA:NAD+ oxidoreductase (EC 1.1.1.35), encoded by CP094468_1_799.
- H+ + NADPH + 3-Oxododecanoyl-CoA <=> NADP + (R)-3-Hydroxydodecanoyl-CoA in the cytosol. (R)-Hydroxyacyl-CoA:NADP oxidoreductase (EC 1.1.1.36), encoded by CP094468_1_1836.
- Acetyl-CoA + Hexanoyl-CoA <=> CoA + 3-Oxooctanoyl-CoA in the cytosol. Hexanoyl-CoA:acetyl-CoA C-acyltransferase (EC 2.3.1.16, 2.3.1.9), encoded by CP094468_1_797.
- NAD + (S)-Hydroxyoctanoyl-CoA <=> H+ + NADH + 3-Oxooctanoyl-CoA in the cytosol. (S)-Hydroxyoctanoyl-CoA:NAD+ oxidoreductase (EC 1.1.1.35), encoded by CP094468_1_799.
- H+ + NADPH + 3-Oxooctanoyl-CoA <=> NADP + (R)-Hydroxyoctanoyl-CoA in the cytosol. (3R)-3-Hydroxyacyl-CoA:NADP+ oxidoreductase (EC 1.1.1.36), encoded by CP094468_1_1836.
- CoA + Benzoyl acetyl-CoA <=> H+ + Acetyl-CoA + Benzoyl-CoA in the cytosol. rxn03796 (EC 2.3.1.16, 2.3.1.9), encoded by CP094468_1_797.
- Acetyl-CoA + Acyl-CoA <=> CoA + 3-Oxoacyl-CoA in the cytosol. Acyl-CoA:acetyl-CoA C-acyltransferase (EC 2.3.1.16, 2.3.1.9), encoded by CP094468_1_797.
- NAD + (S)-3-Hydroxyacyl-CoA <=> H+ + NADH + 3-Oxoacyl-CoA in the cytosol. (3S)-3-Hydroxyacyl-CoA:NAD+ oxidoreductase (EC 1.1.1.35), encoded by CP094468_1_799.
- NADP + (R)-3-Hydroxyacyl-CoA <=> H+ + NADPH + 3-Oxoacyl-CoA in the cytosol. (3R)-3-Hydroxyacyl-CoA:NADP+ oxidoreductase (EC 1.1.1.36), encoded by CP094468_1_1836.
- Acetyl-CoA + Lauroyl-CoA <=> CoA + 3-Oxotetradecanoyl-CoA in the cytosol. Lauroyl-CoA:acetyl-CoA C-acyltransferase (EC 2.3.1.16, 2.3.1.9), encoded by CP094468_1_797.
- H+ + NADH + 3-Oxotetradecanoyl-CoA => NAD + (S)-3-Hydroxytetradecanoyl-CoA in the cytosol. (S)-3-Hydroxytetradecanoyl-CoA:NAD+ oxidoreductase (EC 1.1.1.35), encoded by CP094468_1_799.
- H+ + NADPH + 3-Oxotetradecanoyl-CoA <=> NADP + (R)-3-hydroxytetradecanoyl-coa in the cytosol. (3R)-3-Hydroxyacyl-CoA:NADP+ oxidoreductase (EC 1.1.1.36), encoded by CP094468_1_1836.
- Acetyl-CoA + OPC6-CoA <=> CoA + 3-Oxo-OPC8-CoA in the cytosol. rxn07681 (EC 2.3.1.16, 2.3.1.9), encoded by CP094468_1_797.
- NAD + 3-Hydroxy-OPC8-CoA <=> H+ + NADH + 3-Oxo-OPC8-CoA in the cytosol. rxn07680 (EC 1.1.1.35), encoded by CP094468_1_799.
- Acetyl-CoA + OPC4-CoA <=> CoA + 3-Oxo-OPC6-CoA in the cytosol. rxn07685 (EC 2.3.1.16, 2.3.1.9), encoded by CP094468_1_797.
- NAD + 3-Hydroxy-OPC6-CoA <=> H+ + NADH + 3-Oxo-OPC6-CoA in the cytosol. rxn07684 (EC 1.1.1.35), encoded by CP094468_1_799.
- Acetyl-CoA + (+)-7-Isojasmonic acid CoA <=> CoA + 3-Oxo-OPC4-CoA in the cytosol. rxn07689 (EC 2.3.1.16, 2.3.1.9), encoded by CP094468_1_797.
- NAD + 3-Hydroxy-OPC4-CoA <=> H+ + NADH + 3-Oxo-OPC4-CoA in the cytosol. rxn07688 (EC 1.1.1.35), encoded by CP094468_1_799.
- Acetyl-CoA + (4Z,7Z,10Z,13Z,16Z,19Z)-Docosahexaenoyl-CoA <=> CoA + (6Z,9Z,12Z,15Z,18Z,21Z)-3-Oxotetracosahexa-6,9,12,15,18,21-enoyl-CoA in the cytosol. rxn07727 (EC 2.3.1.16, 2.3.1.9), encoded by CP094468_1_797.
- Acetyl-CoA + (4Z,7Z,10Z,13Z,16Z)-Docosapentaenoyl-CoA <=> CoA + (6Z,9Z,12Z,15Z,18Z)-3-Oxotetracosapenta-6,9,12,15,18-enoyl-CoA in the cytosol. rxn07743 (EC 2.3.1.16, 2.3.1.9), encoded by CP094468_1_797.
- CoA + 7-Methyl-3-oxo-6-octenoyl-CoA <=> Acetyl-CoA + 5-Methylhex-4-enoyl-CoA in the cytosol. 7-methyl-3-oxo-6-octenoyl-CoA:acetyl-CoA C-acyltransferase (EC 2.3.1.16, 2.3.1.9), encoded by CP094468_1_797.
- CoA + 5-Methyl-3-oxo-4-hexenoyl-CoA <=> H+ + Acetyl-CoA + Dimethylacryloyl-CoA in the cytosol. 3-methylcrotonyl-CoA:acetyl-CoA C-acyltransferase (EC 2.3.1.16, 2.3.1.9), encoded by CP094468_1_797.
- NAD + 3alpha,7alpha,24-Trihydroxy-5beta-cholestanoyl-CoA <=> H+ + NADH + 3alpha,7alpha-Dihydroxy-5beta-24-oxocholestanoyl-CoA in the cytosol. 3alpha,7alpha,24-trihydroxy-5beta-cholestanoyl-CoA:NAD+ oxidoreductase (EC 1.1.1.35), encoded by CP094468_1_799.
- CoA + 3alpha,7alpha-Dihydroxy-5beta-24-oxocholestanoyl-CoA => Propionyl-CoA + Chenodeoxyglycocholoyl-CoA in the cytosol. acetyl-CoA C-acyltransferase, putative / 3-ketoacyl-CoA thiolase, putative (EC 2.3.1.16, 2.3.1.9), encoded by CP094468_1_797.
- NAD + 3alpha,7alpha,12alpha,24-Tetrahydroxy-5beta-cholestanoyl-CoA <=> H+ + NADH + 3alpha,7alpha,12alpha-Trihydroxy-5beta-24-oxocholestanoyl-CoA in the cytosol. 3alpha,7alpha,12alpha,24-tetrahydroxy-5beta-cholestanoyl-CoA:NAD+ oxidoreductase (EC 1.1.1.35), encoded by CP094468_1_799.
- NAD + (24R,25R)-3alpha,7alpha,12alpha,24-Tetrahydroxy-5beta-cholestan-26- oyl-CoA <=> H+ + NADH + 3alpha,7alpha,12alpha-Trihydroxy-5beta-24-oxocholestanoyl-CoA in the cytosol. 3alpha,7alpha,12alpha,24-tetrahydroxy-5beta-cholestanoyl-CoA:NAD+ oxidoreductase (EC 1.1.1.35), encoded by CP094468_1_799.
- NAD + (Hydroxymethylphenyl)succinyl-CoA <=> H+ + NADH + Benzoylsuccinyl-CoA in the cytosol. (3S)-3-Hydroxyacyl-CoA:NAD+ oxidoreductase (EC 1.1.1.35), encoded by CP094468_1_799.
- H+ + NADH + 3-Oxoadipyl-CoA => NAD + (3S)-3-Hydroxyadipyl-CoA in the cytosol. (S)-3-hydroxyacyl-CoA:NAD+ oxidoreductase (EC 1.1.1.35), encoded by CP094468_1_799.
- NAD + 3-Hydroxy-5-methylhex-4-enoyl-CoA <=> H+ + NADH + 5-Methyl-3-oxo-4-hexenoyl-CoA in the cytosol. 3-hydroxy-5-methylhex-4-enoyl-CoA:NAD+ oxidoreductase (EC 1.1.1.35), encoded by CP094468_1_799.
- NAD + (S)-3-Hydroxyoctadecanoyl-CoA => H+ + NADH + 3-Oxostearoyl-CoA in the cytosol. 3-hydroxyacyl-CoA dehydrogenase (3-oxooctadecanoyl-CoA) (EC 1.1.1.35), encoded by CP094468_1_799.
- CoA + 3-Oxostearoyl-CoA => H+ + Acetyl-CoA + Palmitoyl-CoA in the cytosol. 3-ketoacyl-CoA thiolase (EC 2.3.1.16, 2.3.1.9), encoded by CP094468_1_797.
- NAD + (2R)-3-hydroxy-2-methylpropanoate <=> H+ + NADH + (2S)-2-methyl-3-oxopropanoate in the cytosol. 3-Hydroxy-2-methylpropanoate:NAD+ oxidoreductase (EC 1.1.1.35), encoded by CP094468_1_799.

Genes: CP094468_1_797, CP094468_1_799, CP094468_1_1836